De Novo Triacylglycerol Biosynthesis TG(20:3(5Z,8Z,11Z)/20:2(11Z,14Z)/22:5(7Z,10Z,13Z,16Z,19Z)) (SMP0160474)

Organism: Bos taurus
Category: Metabolite Pathway / Metabolic
Propagated by homology from SMP0034898

Summary
A triglyceride (TG, triacylglycerol, TAG, or triacylglyceride) is an ester derived from glycerol and three fatty acids. Triglycerides are the main constituents of body fat in humans and other animals, as well as vegetable fat. They are also present in the blood to enable the bidirectional transference of adipose fat and blood glucose from the liver, and are a major component of human skin oils. (Wikipedia) De novo biosynthesis of triglycerides is also known as the phosphatidic acid pathway, and it is mainly associated with the liver and adipose tissue. All membrane-localized enzymes are coloured dark green in the image. First, dihydroxyacetone phosphate (or glycerone phosphate) from glycolysis is used by the cytosolic enzyme glycerol-3-phosphate dehydrogenase [NAD(+)] to synthesize sn-glycerol 3-phosphate. Second, the mitochondrial outer membrane enzyme glycerol-3-phosphate acyltransferase esterifies an acyl-group to the sn-1 position of sn-glycerol 3-phosphate to form 1-acyl-sn-glycerol 3-phosphate (lysophosphatidic acid or LPA). The next three steps are localized to the endoplasmic reticulum membrane. The enzyme 1-acyl-sn-glycerol-3-phosphate acyltransferase converts LPA into phosphatidic acid (1,2-diacyl-sn-glycerol 3-phosphate) by esterifying an acyl-group to the sn-2 position of the glycerol backbone. Next, magnesium-dependent phosphatidate phosphatase catalyzes the conversion of phosphatidic acid into diacylglycerol. Last, the enzyme diacylglycerol O-acyltransferase synthesizes triacylglycerol from diacylglycerol and a fatty acyl-CoA.

Proteins
Glycerol-3-phosphate dehydrogenase [NAD(+)], cytoplasmic (GPD1, Q5EA88)

Metabolites
Clupanodonoyl-CoA; Coenzyme A; DG(20:3(5Z,8Z,11Z)/20:2(11Z,14Z)/0:0); Dihydroxyacetone phosphate; Eicosadienoyl-CoA; Glycerol 3-phosphate; Hydrogen Ion; LysoPA(20:3(5Z,8Z,11Z)/0:0); Meadoyl-CoA; NAD; NADH; PA(20:3(5Z,8Z,11Z)/20:2(11Z,14Z)); Phosphate; TG(20:3(5Z,8Z,11Z)/20:2(11Z,14Z)/22:5(7Z,10Z,13Z,16Z,19Z)); Water

Reactions among these elements
1. Dihydroxyacetone phosphate + NADH => Glycerol 3-phosphate + NAD; catalysed by Glycerol-3-phosphate dehydrogenase [NAD(+)], cytoplasmic (GPD1)
2. Meadoyl-CoA + Glycerol 3-phosphate => Coenzyme A + LysoPA(20:3(5Z,8Z,11Z)/0:0); catalysed by Glycerol-3-phosphate acyltransferase (GNPAT)
3. LysoPA(20:3(5Z,8Z,11Z)/0:0) + Eicosadienoyl-CoA => Coenzyme A + PA(20:3(5Z,8Z,11Z)/20:2(11Z,14Z)); catalysed by 1-Acyl-sn-glycerol-3-phosphate acyltransferase
4. PA(20:3(5Z,8Z,11Z)/20:2(11Z,14Z)) + Water => DG(20:3(5Z,8Z,11Z)/20:2(11Z,14Z)/0:0) + Phosphate; catalysed by Phosphatidate phosphatase
5. DG(20:3(5Z,8Z,11Z)/20:2(11Z,14Z)/0:0) + Clupanodonoyl-CoA => TG(20:3(5Z,8Z,11Z)/20:2(11Z,14Z)/22:5(7Z,10Z,13Z,16Z,19Z)) + Coenzyme A; catalysed by Diacylglycerol O-acyltransferase

References
PMID 16305752, PMID 16276094, PMID 11860120, PMID 19393038, PMID 11827942, PMID 12077321